Pyruvate metabolism in Saccharomyces cerevisiae S288C
Subsystem of RM11 (cdanielmachado/yeast_36_strains), a genome-scale metabolic model of Saccharomyces cerevisiae S288C. It holds 19 reactions and 23 genes.
The model file names no subsystems; reactions are grouped by the subsystem or pathway that their identifiers have in BiGG, VMH, KEGG or MetaCyc, so a group may be only a fragment of its pathway.

1. Acetyl-CoA synthetase, EC 6.2.1.1
   Acetate + ATP + Coenzyme A => Acetyl-CoA + AMP + Diphosphate  (cytosol)
   Genes: ACS2 [YLR153C]

2. Acetyl CoA synthetase, EC 6.2.1.1
   Acetate + ATP + Coenzyme A => Acetyl-CoA + AMP + Diphosphate  (peroxisome/glyoxysome)
   Genes: ACS1 [YAL054C]

3. L alanine transaminase  mitochondrial, EC 2.6.1.2
   2-Oxoglutarate + L-Alanine <=> L-Glutamate + Pyruvate  (mitochondria)
   Genes: ALT1 [YLR089C]

4. Alcohol dehydrogenase  reverse rxn  acetaldehyde   ethanol   mitochondrial, EC 1.1.1.1, 1.1.1.71
   Acetaldehyde + H+ + Nicotinamide adenine dinucleotide - reduced => Ethanol + Nicotinamide adenine dinucleotide  (mitochondria)
   Genes: ADH3 [YMR083W]

5. Aldehyde dehydrogenase  acetylaldehyde  NADP   mitochondrial, EC 1.2.1.-, 1.2.1.4, 1.2.1.5
   Acetaldehyde + H2O + Nicotinamide adenine dinucleotide phosphate => Acetate + 2 H+ + Nicotinamide adenine dinucleotide phosphate - reduced  (mitochondria)
   Genes: ALD5 [YER073W] or ALD4 [YOR374W]

6. Acetyl CoA synthetase, EC 6.2.1.1
   Acetate + ATP + Coenzyme A => Acetyl-CoA + AMP + Diphosphate  (mitochondria)
   Genes: ACS1 [YAL054C]

7. Acetyl CoA hydrolase  mitochondrial  irreversible, EC 3.1.2.1
   Acetyl-CoA + H2O => Acetate + Coenzyme A + H+  (mitochondria)
   Genes: ACH1 [YBL015W]

8. Homocitrate synthase
   Acetyl-CoA + 2-Oxoglutarate + H2O => Coenzyme A + H+ + 2 Hydroxybutane 1 2 4 tricarboxylate  (mitochondria)

9. Hydroxyacylglutathione hydrolase  mitochondrial, EC 3.1.2.6
   H2O + (R)-S-Lactoylglutathione => Reduced glutathione + H+ + D-Lactate  (mitochondria)
   Genes: GLO4 [YOR040W]

10. D lactate dehydrogenase  mitochondrial
   2 Ferricytochrome c C42H52FeN8O6S2 + D-Lactate => 2 Ferrocytochrome c C42H53FeN8O6S2 + Pyruvate  (mitochondria)
   Genes: (CYC1 [YJR048W] and DLD2 [YDL178W]) or (CYC7 [YEL039C] and DLD2 [YDL178W])

11. Homocitrate synthase
   Acetyl-CoA + 2-Oxoglutarate + H2O => Coenzyme A + H+ + 2 Hydroxybutane 1 2 4 tricarboxylate  (nucleus)
   Genes: LYS21 [YDL131W] or LYS20 [YDL182W]

12. L Lactate dehydrogenase  cytosolicmitochondrial
   2 Ferricytochrome c C42H52FeN8O6S2 [mitochondria] + L-Lactate [cytosol] => 2 Ferrocytochrome c C42H53FeN8O6S2 [mitochondria] + Pyruvate [cytosol]
   Genes: (CYB2 [YML054C] and CYC7 [YEL039C]) or (CYB2 [YML054C] and CYC1 [YJR048W])

13. Pyruvate decarboxylase, EC 4.1.1.1
   H+ + Pyruvate => Acetaldehyde + CO2  (cytosol)
   Genes: PDC5 [YLR134W] or PDC6 [YGR087C] or PDC1 [YLR044C]

14. Alcohol dehydrogenase  reverse rxn  acetaldehyde   ethanol, EC 1.1.1.1, 1.1.1.71
   Acetaldehyde + H+ + Nicotinamide adenine dinucleotide - reduced => Ethanol + Nicotinamide adenine dinucleotide  (cytosol)
   Genes: ADH4 [YGL256W] or ADH1 [YOL086C] or ADH5 [YBR145W]

15. Alcohol dehydrogenase (ethanol), EC 1.1.1.1, 1.1.1.71
   Ethanol + Nicotinamide adenine dinucleotide => Acetaldehyde + H+ + Nicotinamide adenine dinucleotide - reduced  (cytosol)
   Genes: ADH2 [YMR303C]

16. Alcohol dehydrogenase (ethanol), EC 1.1.1.1, 1.1.1.71
   Ethanol + Nicotinamide adenine dinucleotide <=> Acetaldehyde + H+ + Nicotinamide adenine dinucleotide - reduced  (cytosol)
   Genes: SFA1 [YDL168W]

17. Pyruvate decarboxylase  acetoin forming
   Acetaldehyde + H+ + Pyruvate => R Acetoin + CO2  (cytosol)
   Genes: PDC6 [YGR087C] or PDC1 [YLR044C] or PDC5 [YLR134W]

18. Malic enzyme  NAD   mitochondrial, EC 1.1.1.38, 1.1.1.39
   L-Malate + Nicotinamide adenine dinucleotide => CO2 + Nicotinamide adenine dinucleotide - reduced + Pyruvate  (mitochondria)
   Genes: MAE1 [YKL029C]

19. Malic enzyme  NADP   mitochondrial, EC 1.1.1.40
   L-Malate + Nicotinamide adenine dinucleotide phosphate => CO2 + Nicotinamide adenine dinucleotide phosphate - reduced + Pyruvate  (mitochondria)
   Genes: MAE1 [YKL029C]

Genes: ACH1, ACS2, ACS1, ALT1, ADH2, ADH4, ADH1, ADH5, ADH3, SFA1, ALD5, ALD4, CYC1, DLD2, CYC7, GLO4, LYS21, LYS20, CYB2, MAE1, PDC5, PDC6, PDC1